Leptolyngbya_sp.O-77 (paromita98/RECONSTRUCTION-OF-GENOME-SCALE-METABOLIC-MODEL): hypoglycin biosynthesis
Organism: an organism or community that the file does not name
14 reactions and 2 genes.

1. L-serine ammonia-lyase, EC 4.3.1.19, 4.2.1.16
   L-Serine => Pyruvate + NH3  (cytosol)
   Genes: NZ_AP017367_1_126402_125455
   KEGG R00220, R00223; MetaNetX MNXR104339

2. glutathione gamma-glutamylaminopeptidase, EC 3.4.19.13
   H2O + GSH => L-Glutamate + Cys-Gly  (cytosol)
   Genes: NZ_AP017367_1_800873_799293
   KEGG R00494; MetaNetX MNXR100136

3. leukotriene-C4 hydrolase, EC 2.3.2.2
   H2O + Leukotriene C4 <=> L-Glutamate + LTD4  (cytosol)
   Genes: NZ_AP017367_1_800873_799293
   KEGG R09875; MetaNetX MNXR113275

4. (5-Glutamyl)-peptide:amino-acid 5-glutamyltransferase, EC 2.3.2.2
   L-Glutamate + L-3-Cyanoalanine <=> H2O + gamma-Glutamyl-beta-cyanoalanine  (cytosol)
   Genes: NZ_AP017367_1_800873_799293
   KEGG R03970; MetaNetX MNXR105361

5. gamma-glutamyltranspeptidase family protein, EC 2.3.2.2
   H+ + L-Glutamate + L-3-Cyanoalanine => H2O + CO2 + gamma-Glutamyl-3-aminopropiononitrile  (cytosol)
   Genes: NZ_AP017367_1_800873_799293

6. gamma-Glutamyl-beta-aminopropiononitrile amidohydrolase, EC 2.3.2.2
   L-Glutamate + 3-Aminopropiononitrile <=> H2O + gamma-Glutamyl-3-aminopropiononitrile  (cytosol)
   Genes: NZ_AP017367_1_800873_799293
   KEGG R03971; MetaNetX MNXR108560

7. (5-Glutamyl)-peptide:amino-acid 5-glutamyltransferase, EC 2.3.2.2
   Leukotriene C4 + Amino acid <=> LTD4 + 5-L-Glutamyl amino acid  (cytosol)
   Genes: NZ_AP017367_1_800873_799293
   KEGG R03867; MetaNetX MNXR108487

8. (5-L-glutamyl)-peptide:amino-acid 5-glutamyltransferase, EC 2.3.2.2
   H+ + (5-L-Glutamyl)-peptide + Amino acid <=> Peptide + 5-L-Glutamyl amino acid  (cytosol)
   Genes: NZ_AP017367_1_800873_799293
   KEGG R04159; MetaNetX MNXR108697

9. (5-L-glutamyl)-peptide:taurine 5-glutamyltransferase, EC 2.3.2.2
   H+ + Taurine + (5-L-Glutamyl)-peptide <=> 5-Glutamyl-taurine + Peptide  (cytosol)
   Genes: NZ_AP017367_1_800873_799293
   KEGG R01687; MetaNetX MNXR107121

10. (5-L-glutamyl)-peptide:Se-Methylselenocysteine 5-glutamyltransferase, EC 2.3.2.2
   H+ + (5-L-Glutamyl)-peptide + Se-Methylselenocysteine <=> Peptide + 5-L-Glutamyl-Se-methylselenocysteine  (cytosol)
   Genes: NZ_AP017367_1_800873_799293
   KEGG R04935; MetaNetX MNXR109232

11. glutathione:L-amino-acid 5-glutamyltransferase, EC 2.3.2.2
   GSH + L-Amino acid <=> Cys-Gly + (5-L-Glutamyl)-L-amino acid  (cytosol)
   Genes: NZ_AP017367_1_800873_799293
   KEGG R01262; MetaNetX MNXR106892

12. L-threonine ammonia-lyase (2-oxobutanoate-forming), EC 4.3.1.19, 4.2.1.16
   L-Threonine => NH3 + 2-Oxobutyrate  (cytosol)
   Genes: NZ_AP017367_1_126402_125455
   KEGG R00996; MetaNetX MNXR104714

13. gamma-glutamyltranspeptidase family protein, EC 2.3.2.2
   H2O + R-S-Glutathione => L-Glutamate + R-S-Alanylglycine  (cytosol)
   Genes: NZ_AP017367_1_800873_799293

14. (5-Glutamyl)-peptide:amino-acid 5-glutamyltransferase, EC 2.3.2.2
   H2O + H+ + R-S-Glutathione => L-Glutamate + R-S-Cysteinylglycine  (cytosol)
   Genes: NZ_AP017367_1_800873_799293
   KEGG R03916; MetaNetX MNXR108524

Genes: NZ_AP017367_1_126402_125455, NZ_AP017367_1_800873_799293